ME_matrix_GlcAer_WT (opencobra/cobratoolbox): Reactions with no subsystem (part 208 of 494)
Organism: an organism or community that the file does not name
61636 reactions.

- 366 EF-G.GTP + 18 EF-Tu.GTP.ala1-tRNA + 3 EF-Tu.GTP.ala2-tRNA + 36 EF-Tu.GTP.arg1-tRNA + 18 EF-Tu.GTP.asn1-tRNA + 15 EF-Tu.GTP.asp1-tRNA + 6 EF-Tu.GTP.cysT-tRNA + 6 EF-Tu.GTP.gln1-tRNA + 3 EF-Tu.GTP.gln2-tRNA + 18 EF-Tu.GTP.glu1-tRNA + 33 EF-Tu.GTP.gly1-tRNA + 3 EF-Tu.GTP.glyU-tRNA + 3 EF-Tu.GTP.hisR-tRNA + 36 EF-Tu.GTP.ile1-tRNA + 15 EF-Tu.GTP.leu1-tRNA + 9 EF-Tu.GTP.leuU-tRNA + 33 EF-Tu.GTP.lys1-tRNA + 9 EF-Tu.GTP.met1-tRNA + 9 EF-Tu.GTP.phe1-tRNA + 9 EF-Tu.GTP.pro1-tRNA + 3 EF-Tu.GTP.pro2-tRNA + 3 EF-Tu.GTP.proM-tRNA + 3 EF-Tu.GTP.ser1-tRNA + 6 EF-Tu.GTP.ser2-tRNA + 3 EF-Tu.GTP.ser3-tRNA + 6 EF-Tu.GTP.serV-tRNA + 6 EF-Tu.GTP.thr1-tRNA + 6 EF-Tu.GTP.thr2-tRNA + 3 EF-Tu.GTP.thr3-tRNA + 3 EF-Tu.GTP.tyr1-tRNA + 24 EF-Tu.GTP.val1-tRNA + 9 EF-Tu.GTP.val2-tRNA + 9 EF-Tu.GTP.val3-tRNA + 1830 mg2 + rib_ini_b3310_3 -> rib_70_elo1_b3310_3_cplx. tl_elo_b3310_3_rib1, no gene assigned.
- 363 H2O + rib_70_elo1_b3310_3_cplx -> 363 EF-G.GDP + 363 EF-Tu.GDP + 18 ala1_tRNA + 3 ala2_tRNA + 36 arg1_tRNA + 18 asn1_tRNA + 15 asp1_tRNA + 6 cysT_tRNA + 3 fmet_tRNA + 6 gln1_tRNA + 3 gln2_tRNA + 18 glu1_tRNA + 33 gly1_tRNA + 3 glyU_tRNA + 726 H+ + 3 hisR_tRNA + 36 ile1_tRNA + 15 leu1_tRNA + 6 leuU_tRNA + 33 lys1_tRNA + 9 met1_tRNA + 1830 mg2 + 9 phe1_tRNA + 726 Phosphate + 9 pro1_tRNA + 3 pro2_tRNA + 3 proM_tRNA + rib_70_elo2_b3310_3_cplx + 3 ser1_tRNA + 6 ser2_tRNA + 3 ser3_tRNA + 6 serV_tRNA + 6 thr1_tRNA + 6 thr2_tRNA + 3 thr3_tRNA + 3 tyr1_tRNA + 24 val1_tRNA + 9 val2_tRNA + 9 val3_tRNA. tl_elo_b3310_3_rib2, no gene assigned.
- 854 EF-G.GTP + 42 EF-Tu.GTP.ala1-tRNA + 7 EF-Tu.GTP.ala2-tRNA + 84 EF-Tu.GTP.arg1-tRNA + 42 EF-Tu.GTP.asn1-tRNA + 35 EF-Tu.GTP.asp1-tRNA + 14 EF-Tu.GTP.cysT-tRNA + 14 EF-Tu.GTP.gln1-tRNA + 7 EF-Tu.GTP.gln2-tRNA + 42 EF-Tu.GTP.glu1-tRNA + 77 EF-Tu.GTP.gly1-tRNA + 7 EF-Tu.GTP.glyU-tRNA + 7 EF-Tu.GTP.hisR-tRNA + 84 EF-Tu.GTP.ile1-tRNA + 35 EF-Tu.GTP.leu1-tRNA + 21 EF-Tu.GTP.leuU-tRNA + 77 EF-Tu.GTP.lys1-tRNA + 21 EF-Tu.GTP.met1-tRNA + 21 EF-Tu.GTP.phe1-tRNA + 21 EF-Tu.GTP.pro1-tRNA + 7 EF-Tu.GTP.pro2-tRNA + 7 EF-Tu.GTP.proM-tRNA + 7 EF-Tu.GTP.ser1-tRNA + 14 EF-Tu.GTP.ser2-tRNA + 7 EF-Tu.GTP.ser3-tRNA + 14 EF-Tu.GTP.serV-tRNA + 14 EF-Tu.GTP.thr1-tRNA + 14 EF-Tu.GTP.thr2-tRNA + 7 EF-Tu.GTP.thr3-tRNA + 7 EF-Tu.GTP.tyr1-tRNA + 56 EF-Tu.GTP.val1-tRNA + 21 EF-Tu.GTP.val2-tRNA + 21 EF-Tu.GTP.val3-tRNA + 4270 mg2 + rib_ini_b3310_7 -> rib_70_elo1_b3310_7_cplx. tl_elo_b3310_7_rib1, no gene assigned.
- 847 H2O + rib_70_elo1_b3310_7_cplx -> 847 EF-G.GDP + 847 EF-Tu.GDP + 42 ala1_tRNA + 7 ala2_tRNA + 84 arg1_tRNA + 42 asn1_tRNA + 35 asp1_tRNA + 14 cysT_tRNA + 7 fmet_tRNA + 14 gln1_tRNA + 7 gln2_tRNA + 42 glu1_tRNA + 77 gly1_tRNA + 7 glyU_tRNA + 1694 H+ + 7 hisR_tRNA + 84 ile1_tRNA + 35 leu1_tRNA + 14 leuU_tRNA + 77 lys1_tRNA + 21 met1_tRNA + 4270 mg2 + 21 phe1_tRNA + 1694 Phosphate + 21 pro1_tRNA + 7 pro2_tRNA + 7 proM_tRNA + rib_70_elo2_b3310_7_cplx + 7 ser1_tRNA + 14 ser2_tRNA + 7 ser3_tRNA + 14 serV_tRNA + 14 thr1_tRNA + 14 thr2_tRNA + 7 thr3_tRNA + 7 tyr1_tRNA + 56 val1_tRNA + 21 val2_tRNA + 21 val3_tRNA. tl_elo_b3310_7_rib2, no gene assigned.
- 83 EF-G.GTP + 2 EF-Tu.GTP.ala1-tRNA + 7 EF-Tu.GTP.arg1-tRNA + 2 EF-Tu.GTP.asn1-tRNA + 4 EF-Tu.GTP.asp1-tRNA + 2 EF-Tu.GTP.cysT-tRNA + EF-Tu.GTP.gln2-tRNA + 7 EF-Tu.GTP.glu1-tRNA + 4 EF-Tu.GTP.gly1-tRNA + 3 EF-Tu.GTP.hisR-tRNA + 7 EF-Tu.GTP.ile1-tRNA + 5 EF-Tu.GTP.leu1-tRNA + 10 EF-Tu.GTP.lys1-tRNA + EF-Tu.GTP.met1-tRNA + 2 EF-Tu.GTP.phe1-tRNA + 2 EF-Tu.GTP.pro1-tRNA + 3 EF-Tu.GTP.ser1-tRNA + EF-Tu.GTP.serV-tRNA + 2 EF-Tu.GTP.thr1-tRNA + 2 EF-Tu.GTP.thr2-tRNA + 2 EF-Tu.GTP.thr3-tRNA + EF-Tu.GTP.trpT-tRNA + EF-Tu.GTP.tyr1-tRNA + 4 EF-Tu.GTP.val1-tRNA + 8 EF-Tu.GTP.val3-tRNA + 415 mg2 + rib_ini_b3311_1 -> rib_70_elo1_b3311_1_cplx. tl_elo_b3311_1_rib1, no gene assigned.
- 82 H2O + rib_70_elo1_b3311_1_cplx -> 82 EF-G.GDP + 82 EF-Tu.GDP + 2 ala1_tRNA + 7 arg1_tRNA + 2 asn1_tRNA + 4 asp1_tRNA + 2 cysT_tRNA + fmet_tRNA + gln2_tRNA + 7 glu1_tRNA + 4 gly1_tRNA + 164 H+ + 3 hisR_tRNA + 7 ile1_tRNA + 4 leu1_tRNA + 10 lys1_tRNA + met1_tRNA + 415 mg2 + 2 phe1_tRNA + 164 Phosphate + 2 pro1_tRNA + rib_70_elo2_b3311_1_cplx + 3 ser1_tRNA + serV_tRNA + 2 thr1_tRNA + 2 thr2_tRNA + 2 thr3_tRNA + trpT_tRNA + tyr1_tRNA + 4 val1_tRNA + 8 val3_tRNA. tl_elo_b3311_1_rib2, no gene assigned.
- 166 EF-G.GTP + 4 EF-Tu.GTP.ala1-tRNA + 14 EF-Tu.GTP.arg1-tRNA + 4 EF-Tu.GTP.asn1-tRNA + 8 EF-Tu.GTP.asp1-tRNA + 4 EF-Tu.GTP.cysT-tRNA + 2 EF-Tu.GTP.gln2-tRNA + 14 EF-Tu.GTP.glu1-tRNA + 8 EF-Tu.GTP.gly1-tRNA + 6 EF-Tu.GTP.hisR-tRNA + 14 EF-Tu.GTP.ile1-tRNA + 10 EF-Tu.GTP.leu1-tRNA + 20 EF-Tu.GTP.lys1-tRNA + 2 EF-Tu.GTP.met1-tRNA + 4 EF-Tu.GTP.phe1-tRNA + 4 EF-Tu.GTP.pro1-tRNA + 6 EF-Tu.GTP.ser1-tRNA + 2 EF-Tu.GTP.serV-tRNA + 4 EF-Tu.GTP.thr1-tRNA + 4 EF-Tu.GTP.thr2-tRNA + 4 EF-Tu.GTP.thr3-tRNA + 2 EF-Tu.GTP.trpT-tRNA + 2 EF-Tu.GTP.tyr1-tRNA + 8 EF-Tu.GTP.val1-tRNA + 16 EF-Tu.GTP.val3-tRNA + 830 mg2 + rib_ini_b3311_2 -> rib_70_elo1_b3311_2_cplx. tl_elo_b3311_2_rib1, no gene assigned.
- 164 H2O + rib_70_elo1_b3311_2_cplx -> 164 EF-G.GDP + 164 EF-Tu.GDP + 4 ala1_tRNA + 14 arg1_tRNA + 4 asn1_tRNA + 8 asp1_tRNA + 4 cysT_tRNA + 2 fmet_tRNA + 2 gln2_tRNA + 14 glu1_tRNA + 8 gly1_tRNA + 328 H+ + 6 hisR_tRNA + 14 ile1_tRNA + 8 leu1_tRNA + 20 lys1_tRNA + 2 met1_tRNA + 830 mg2 + 4 phe1_tRNA + 328 Phosphate + 4 pro1_tRNA + rib_70_elo2_b3311_2_cplx + 6 ser1_tRNA + 2 serV_tRNA + 4 thr1_tRNA + 4 thr2_tRNA + 4 thr3_tRNA + 2 trpT_tRNA + 2 tyr1_tRNA + 8 val1_tRNA + 16 val3_tRNA. tl_elo_b3311_2_rib2, no gene assigned.
- 332 EF-G.GTP + 8 EF-Tu.GTP.ala1-tRNA + 28 EF-Tu.GTP.arg1-tRNA + 8 EF-Tu.GTP.asn1-tRNA + 16 EF-Tu.GTP.asp1-tRNA + 8 EF-Tu.GTP.cysT-tRNA + 4 EF-Tu.GTP.gln2-tRNA + 28 EF-Tu.GTP.glu1-tRNA + 16 EF-Tu.GTP.gly1-tRNA + 12 EF-Tu.GTP.hisR-tRNA + 28 EF-Tu.GTP.ile1-tRNA + 20 EF-Tu.GTP.leu1-tRNA + 40 EF-Tu.GTP.lys1-tRNA + 4 EF-Tu.GTP.met1-tRNA + 8 EF-Tu.GTP.phe1-tRNA + 8 EF-Tu.GTP.pro1-tRNA + 12 EF-Tu.GTP.ser1-tRNA + 4 EF-Tu.GTP.serV-tRNA + 8 EF-Tu.GTP.thr1-tRNA + 8 EF-Tu.GTP.thr2-tRNA + 8 EF-Tu.GTP.thr3-tRNA + 4 EF-Tu.GTP.trpT-tRNA + 4 EF-Tu.GTP.tyr1-tRNA + 16 EF-Tu.GTP.val1-tRNA + 32 EF-Tu.GTP.val3-tRNA + 1660 mg2 + rib_ini_b3311_4 -> rib_70_elo1_b3311_4_cplx. tl_elo_b3311_4_rib1, no gene assigned.
- 328 H2O + rib_70_elo1_b3311_4_cplx -> 328 EF-G.GDP + 328 EF-Tu.GDP + 8 ala1_tRNA + 28 arg1_tRNA + 8 asn1_tRNA + 16 asp1_tRNA + 8 cysT_tRNA + 4 fmet_tRNA + 4 gln2_tRNA + 28 glu1_tRNA + 16 gly1_tRNA + 656 H+ + 12 hisR_tRNA + 28 ile1_tRNA + 16 leu1_tRNA + 40 lys1_tRNA + 4 met1_tRNA + 1660 mg2 + 8 phe1_tRNA + 656 Phosphate + 8 pro1_tRNA + rib_70_elo2_b3311_4_cplx + 12 ser1_tRNA + 4 serV_tRNA + 8 thr1_tRNA + 8 thr2_tRNA + 8 thr3_tRNA + 4 trpT_tRNA + 4 tyr1_tRNA + 16 val1_tRNA + 32 val3_tRNA. tl_elo_b3311_4_rib2, no gene assigned.
- 62 EF-G.GTP + 6 EF-Tu.GTP.ala1-tRNA + 6 EF-Tu.GTP.arg1-tRNA + 4 EF-Tu.GTP.asn1-tRNA + EF-Tu.GTP.asp1-tRNA + 4 EF-Tu.GTP.gln1-tRNA + 2 EF-Tu.GTP.gln2-tRNA + 7 EF-Tu.GTP.glu1-tRNA + 2 EF-Tu.GTP.gly1-tRNA + EF-Tu.GTP.hisR-tRNA + 10 EF-Tu.GTP.leu1-tRNA + EF-Tu.GTP.leu2-tRNA + EF-Tu.GTP.leuZ-tRNA + 6 EF-Tu.GTP.lys1-tRNA + EF-Tu.GTP.met1-tRNA + EF-Tu.GTP.phe1-tRNA + EF-Tu.GTP.ser2-tRNA + 2 EF-Tu.GTP.serV-tRNA + EF-Tu.GTP.thr1-tRNA + EF-Tu.GTP.thr2-tRNA + EF-Tu.GTP.val1-tRNA + EF-Tu.GTP.val2-tRNA + 2 EF-Tu.GTP.val3-tRNA + 310 mg2 + rib_ini_b3312_1 -> rib_70_elo1_b3312_1_cplx. tl_elo_b3312_1_rib1, no gene assigned.
- 61 H2O + rib_70_elo1_b3312_1_cplx -> 61 EF-G.GDP + 61 EF-Tu.GDP + 5 ala1_tRNA + 6 arg1_tRNA + 4 asn1_tRNA + asp1_tRNA + fmet_tRNA + 4 gln1_tRNA + 2 gln2_tRNA + 7 glu1_tRNA + 2 gly1_tRNA + 122 H+ + hisR_tRNA + 10 leu1_tRNA + leu2_tRNA + leuZ_tRNA + 6 lys1_tRNA + met1_tRNA + 310 mg2 + phe1_tRNA + 122 Phosphate + rib_70_elo2_b3312_1_cplx + ser2_tRNA + 2 serV_tRNA + thr1_tRNA + thr2_tRNA + val1_tRNA + val2_tRNA + 2 val3_tRNA. tl_elo_b3312_1_rib2, no gene assigned.
- 186 EF-G.GTP + 18 EF-Tu.GTP.ala1-tRNA + 18 EF-Tu.GTP.arg1-tRNA + 12 EF-Tu.GTP.asn1-tRNA + 3 EF-Tu.GTP.asp1-tRNA + 12 EF-Tu.GTP.gln1-tRNA + 6 EF-Tu.GTP.gln2-tRNA + 21 EF-Tu.GTP.glu1-tRNA + 6 EF-Tu.GTP.gly1-tRNA + 3 EF-Tu.GTP.hisR-tRNA + 30 EF-Tu.GTP.leu1-tRNA + 3 EF-Tu.GTP.leu2-tRNA + 3 EF-Tu.GTP.leuZ-tRNA + 18 EF-Tu.GTP.lys1-tRNA + 3 EF-Tu.GTP.met1-tRNA + 3 EF-Tu.GTP.phe1-tRNA + 3 EF-Tu.GTP.ser2-tRNA + 6 EF-Tu.GTP.serV-tRNA + 3 EF-Tu.GTP.thr1-tRNA + 3 EF-Tu.GTP.thr2-tRNA + 3 EF-Tu.GTP.val1-tRNA + 3 EF-Tu.GTP.val2-tRNA + 6 EF-Tu.GTP.val3-tRNA + 930 mg2 + rib_ini_b3312_3 -> rib_70_elo1_b3312_3_cplx. tl_elo_b3312_3_rib1, no gene assigned.
- 183 H2O + rib_70_elo1_b3312_3_cplx -> 183 EF-G.GDP + 183 EF-Tu.GDP + 15 ala1_tRNA + 18 arg1_tRNA + 12 asn1_tRNA + 3 asp1_tRNA + 3 fmet_tRNA + 12 gln1_tRNA + 6 gln2_tRNA + 21 glu1_tRNA + 6 gly1_tRNA + 366 H+ + 3 hisR_tRNA + 30 leu1_tRNA + 3 leu2_tRNA + 3 leuZ_tRNA + 18 lys1_tRNA + 3 met1_tRNA + 930 mg2 + 3 phe1_tRNA + 366 Phosphate + rib_70_elo2_b3312_3_cplx + 3 ser2_tRNA + 6 serV_tRNA + 3 thr1_tRNA + 3 thr2_tRNA + 3 val1_tRNA + 3 val2_tRNA + 6 val3_tRNA. tl_elo_b3312_3_rib2, no gene assigned.
- 135 EF-G.GTP + 11 EF-Tu.GTP.ala1-tRNA + 3 EF-Tu.GTP.ala2-tRNA + 14 EF-Tu.GTP.arg1-tRNA + 2 EF-Tu.GTP.asn1-tRNA + 3 EF-Tu.GTP.asp1-tRNA + 3 EF-Tu.GTP.gln1-tRNA + 2 EF-Tu.GTP.gln2-tRNA + 7 EF-Tu.GTP.glu1-tRNA + 13 EF-Tu.GTP.gly1-tRNA + EF-Tu.GTP.hisR-tRNA + 6 EF-Tu.GTP.ile1-tRNA + 8 EF-Tu.GTP.leu1-tRNA + EF-Tu.GTP.leu2-tRNA + EF-Tu.GTP.leuZ-tRNA + 16 EF-Tu.GTP.lys1-tRNA + 5 EF-Tu.GTP.met1-tRNA + 6 EF-Tu.GTP.phe1-tRNA + 6 EF-Tu.GTP.pro1-tRNA + EF-Tu.GTP.proM-tRNA + 2 EF-Tu.GTP.serV-tRNA + 3 EF-Tu.GTP.thr1-tRNA + 3 EF-Tu.GTP.thr2-tRNA + 2 EF-Tu.GTP.thr3-tRNA + EF-Tu.GTP.thrU-tRNA + 2 EF-Tu.GTP.trpT-tRNA + 2 EF-Tu.GTP.tyr1-tRNA + 5 EF-Tu.GTP.val1-tRNA + EF-Tu.GTP.val2-tRNA + 5 EF-Tu.GTP.val3-tRNA + 675 mg2 + rib_ini_b3313_1 -> rib_70_elo1_b3313_1_cplx. tl_elo_b3313_1_rib1, no gene assigned.
- 134 H2O + rib_70_elo1_b3313_1_cplx -> 134 EF-G.GDP + 134 EF-Tu.GDP + 11 ala1_tRNA + 3 ala2_tRNA + 14 arg1_tRNA + 2 asn1_tRNA + 3 asp1_tRNA + fmet_tRNA + 3 gln1_tRNA + 2 gln2_tRNA + 7 glu1_tRNA + 13 gly1_tRNA + 268 H+ + hisR_tRNA + 6 ile1_tRNA + 8 leu1_tRNA + leu2_tRNA + leuZ_tRNA + 16 lys1_tRNA + 4 met1_tRNA + 675 mg2 + 6 phe1_tRNA + 268 Phosphate + 6 pro1_tRNA + proM_tRNA + rib_70_elo2_b3313_1_cplx + 2 serV_tRNA + 3 thr1_tRNA + 3 thr2_tRNA + 2 thr3_tRNA + thrU_tRNA + 2 trpT_tRNA + 2 tyr1_tRNA + 5 val1_tRNA + val2_tRNA + 5 val3_tRNA. tl_elo_b3313_1_rib2, no gene assigned.
- 540 EF-G.GTP + 44 EF-Tu.GTP.ala1-tRNA + 12 EF-Tu.GTP.ala2-tRNA + 56 EF-Tu.GTP.arg1-tRNA + 8 EF-Tu.GTP.asn1-tRNA + 12 EF-Tu.GTP.asp1-tRNA + 12 EF-Tu.GTP.gln1-tRNA + 8 EF-Tu.GTP.gln2-tRNA + 28 EF-Tu.GTP.glu1-tRNA + 52 EF-Tu.GTP.gly1-tRNA + 4 EF-Tu.GTP.hisR-tRNA + 24 EF-Tu.GTP.ile1-tRNA + 32 EF-Tu.GTP.leu1-tRNA + 4 EF-Tu.GTP.leu2-tRNA + 4 EF-Tu.GTP.leuZ-tRNA + 64 EF-Tu.GTP.lys1-tRNA + 20 EF-Tu.GTP.met1-tRNA + 24 EF-Tu.GTP.phe1-tRNA + 24 EF-Tu.GTP.pro1-tRNA + 4 EF-Tu.GTP.proM-tRNA + 8 EF-Tu.GTP.serV-tRNA + 12 EF-Tu.GTP.thr1-tRNA + 12 EF-Tu.GTP.thr2-tRNA + 8 EF-Tu.GTP.thr3-tRNA + 4 EF-Tu.GTP.thrU-tRNA + 8 EF-Tu.GTP.trpT-tRNA + 8 EF-Tu.GTP.tyr1-tRNA + 20 EF-Tu.GTP.val1-tRNA + 4 EF-Tu.GTP.val2-tRNA + 20 EF-Tu.GTP.val3-tRNA + 2700 mg2 + rib_ini_b3313_4 -> rib_70_elo1_b3313_4_cplx. tl_elo_b3313_4_rib1, no gene assigned.
- 536 H2O + rib_70_elo1_b3313_4_cplx -> 536 EF-G.GDP + 536 EF-Tu.GDP + 44 ala1_tRNA + 12 ala2_tRNA + 56 arg1_tRNA + 8 asn1_tRNA + 12 asp1_tRNA + 4 fmet_tRNA + 12 gln1_tRNA + 8 gln2_tRNA + 28 glu1_tRNA + 52 gly1_tRNA + 1072 H+ + 4 hisR_tRNA + 24 ile1_tRNA + 32 leu1_tRNA + 4 leu2_tRNA + 4 leuZ_tRNA + 64 lys1_tRNA + 16 met1_tRNA + 2700 mg2 + 24 phe1_tRNA + 1072 Phosphate + 24 pro1_tRNA + 4 proM_tRNA + rib_70_elo2_b3313_4_cplx + 8 serV_tRNA + 12 thr1_tRNA + 12 thr2_tRNA + 8 thr3_tRNA + 4 thrU_tRNA + 8 trpT_tRNA + 8 tyr1_tRNA + 20 val1_tRNA + 4 val2_tRNA + 20 val3_tRNA. tl_elo_b3313_4_rib2, no gene assigned.
- 1080 EF-G.GTP + 88 EF-Tu.GTP.ala1-tRNA + 24 EF-Tu.GTP.ala2-tRNA + 112 EF-Tu.GTP.arg1-tRNA + 16 EF-Tu.GTP.asn1-tRNA + 24 EF-Tu.GTP.asp1-tRNA + 24 EF-Tu.GTP.gln1-tRNA + 16 EF-Tu.GTP.gln2-tRNA + 56 EF-Tu.GTP.glu1-tRNA + 104 EF-Tu.GTP.gly1-tRNA + 8 EF-Tu.GTP.hisR-tRNA + 48 EF-Tu.GTP.ile1-tRNA + 64 EF-Tu.GTP.leu1-tRNA + 8 EF-Tu.GTP.leu2-tRNA + 8 EF-Tu.GTP.leuZ-tRNA + 128 EF-Tu.GTP.lys1-tRNA + 40 EF-Tu.GTP.met1-tRNA + 48 EF-Tu.GTP.phe1-tRNA + 48 EF-Tu.GTP.pro1-tRNA + 8 EF-Tu.GTP.proM-tRNA + 16 EF-Tu.GTP.serV-tRNA + 24 EF-Tu.GTP.thr1-tRNA + 24 EF-Tu.GTP.thr2-tRNA + 16 EF-Tu.GTP.thr3-tRNA + 8 EF-Tu.GTP.thrU-tRNA + 16 EF-Tu.GTP.trpT-tRNA + 16 EF-Tu.GTP.tyr1-tRNA + 40 EF-Tu.GTP.val1-tRNA + 8 EF-Tu.GTP.val2-tRNA + 40 EF-Tu.GTP.val3-tRNA + 5400 mg2 + rib_ini_b3313_8 -> rib_70_elo1_b3313_8_cplx. tl_elo_b3313_8_rib1, no gene assigned.
- 1072 H2O + rib_70_elo1_b3313_8_cplx -> 1072 EF-G.GDP + 1072 EF-Tu.GDP + 88 ala1_tRNA + 24 ala2_tRNA + 112 arg1_tRNA + 16 asn1_tRNA + 24 asp1_tRNA + 8 fmet_tRNA + 24 gln1_tRNA + 16 gln2_tRNA + 56 glu1_tRNA + 104 gly1_tRNA + 2144 H+ + 8 hisR_tRNA + 48 ile1_tRNA + 64 leu1_tRNA + 8 leu2_tRNA + 8 leuZ_tRNA + 128 lys1_tRNA + 32 met1_tRNA + 5400 mg2 + 48 phe1_tRNA + 2144 Phosphate + 48 pro1_tRNA + 8 proM_tRNA + rib_70_elo2_b3313_8_cplx + 16 serV_tRNA + 24 thr1_tRNA + 24 thr2_tRNA + 16 thr3_tRNA + 8 thrU_tRNA + 16 trpT_tRNA + 16 tyr1_tRNA + 40 val1_tRNA + 8 val2_tRNA + 40 val3_tRNA. tl_elo_b3313_8_rib2, no gene assigned.
- 3016 EF-G.GTP + 299 EF-Tu.GTP.ala1-tRNA + 13 EF-Tu.GTP.ala2-tRNA + 273 EF-Tu.GTP.arg1-tRNA + 91 EF-Tu.GTP.asn1-tRNA + 117 EF-Tu.GTP.asp1-tRNA + 104 EF-Tu.GTP.gln1-tRNA + 13 EF-Tu.GTP.gln2-tRNA + 208 EF-Tu.GTP.glu1-tRNA + 247 EF-Tu.GTP.gly1-tRNA + 52 EF-Tu.GTP.hisR-tRNA + 234 EF-Tu.GTP.ile1-tRNA + 169 EF-Tu.GTP.leu1-tRNA + 299 EF-Tu.GTP.lys1-tRNA + 52 EF-Tu.GTP.met1-tRNA + 65 EF-Tu.GTP.phe1-tRNA + 65 EF-Tu.GTP.pro1-tRNA + 52 EF-Tu.GTP.pro2-tRNA + 13 EF-Tu.GTP.proM-tRNA + 13 EF-Tu.GTP.ser1-tRNA + 52 EF-Tu.GTP.ser2-tRNA + 52 EF-Tu.GTP.serV-tRNA + 78 EF-Tu.GTP.thr1-tRNA + 65 EF-Tu.GTP.thr2-tRNA + 52 EF-Tu.GTP.trpT-tRNA + 52 EF-Tu.GTP.tyr1-tRNA + 143 EF-Tu.GTP.val1-tRNA + 13 EF-Tu.GTP.val2-tRNA + 130 EF-Tu.GTP.val3-tRNA + 15080 mg2 + rib_ini_b3314_13 -> rib_70_elo1_b3314_13_cplx. tl_elo_b3314_13_rib1, no gene assigned.
- 3003 H2O + rib_70_elo1_b3314_13_cplx -> 3003 EF-G.GDP + 3003 EF-Tu.GDP + 299 ala1_tRNA + 13 ala2_tRNA + 273 arg1_tRNA + 91 asn1_tRNA + 117 asp1_tRNA + 13 fmet_tRNA + 104 gln1_tRNA + 13 gln2_tRNA + 208 glu1_tRNA + 247 gly1_tRNA + 6006 H+ + 52 hisR_tRNA + 234 ile1_tRNA + 169 leu1_tRNA + 286 lys1_tRNA + 52 met1_tRNA + 15080 mg2 + 65 phe1_tRNA + 6006 Phosphate + 65 pro1_tRNA + 52 pro2_tRNA + 13 proM_tRNA + rib_70_elo2_b3314_13_cplx + 13 ser1_tRNA + 52 ser2_tRNA + 52 serV_tRNA + 78 thr1_tRNA + 65 thr2_tRNA + 52 trpT_tRNA + 52 tyr1_tRNA + 143 val1_tRNA + 13 val2_tRNA + 130 val3_tRNA. tl_elo_b3314_13_rib2, no gene assigned.
- 232 EF-G.GTP + 23 EF-Tu.GTP.ala1-tRNA + EF-Tu.GTP.ala2-tRNA + 21 EF-Tu.GTP.arg1-tRNA + 7 EF-Tu.GTP.asn1-tRNA + 9 EF-Tu.GTP.asp1-tRNA + 8 EF-Tu.GTP.gln1-tRNA + EF-Tu.GTP.gln2-tRNA + 16 EF-Tu.GTP.glu1-tRNA + 19 EF-Tu.GTP.gly1-tRNA + 4 EF-Tu.GTP.hisR-tRNA + 18 EF-Tu.GTP.ile1-tRNA + 13 EF-Tu.GTP.leu1-tRNA + 23 EF-Tu.GTP.lys1-tRNA + 4 EF-Tu.GTP.met1-tRNA + 5 EF-Tu.GTP.phe1-tRNA + 5 EF-Tu.GTP.pro1-tRNA + 4 EF-Tu.GTP.pro2-tRNA + EF-Tu.GTP.proM-tRNA + EF-Tu.GTP.ser1-tRNA + 4 EF-Tu.GTP.ser2-tRNA + 4 EF-Tu.GTP.serV-tRNA + 6 EF-Tu.GTP.thr1-tRNA + 5 EF-Tu.GTP.thr2-tRNA + 4 EF-Tu.GTP.trpT-tRNA + 4 EF-Tu.GTP.tyr1-tRNA + 11 EF-Tu.GTP.val1-tRNA + EF-Tu.GTP.val2-tRNA + 10 EF-Tu.GTP.val3-tRNA + 1160 mg2 + rib_ini_b3314_1 -> rib_70_elo1_b3314_1_cplx. tl_elo_b3314_1_rib1, no gene assigned.
- 231 H2O + rib_70_elo1_b3314_1_cplx -> 231 EF-G.GDP + 231 EF-Tu.GDP + 23 ala1_tRNA + ala2_tRNA + 21 arg1_tRNA + 7 asn1_tRNA + 9 asp1_tRNA + fmet_tRNA + 8 gln1_tRNA + gln2_tRNA + 16 glu1_tRNA + 19 gly1_tRNA + 462 H+ + 4 hisR_tRNA + 18 ile1_tRNA + 13 leu1_tRNA + 22 lys1_tRNA + 4 met1_tRNA + 1160 mg2 + 5 phe1_tRNA + 462 Phosphate + 5 pro1_tRNA + 4 pro2_tRNA + proM_tRNA + rib_70_elo2_b3314_1_cplx + ser1_tRNA + 4 ser2_tRNA + 4 serV_tRNA + 6 thr1_tRNA + 5 thr2_tRNA + 4 trpT_tRNA + 4 tyr1_tRNA + 11 val1_tRNA + val2_tRNA + 10 val3_tRNA. tl_elo_b3314_1_rib2, no gene assigned.
- 1392 EF-G.GTP + 138 EF-Tu.GTP.ala1-tRNA + 6 EF-Tu.GTP.ala2-tRNA + 126 EF-Tu.GTP.arg1-tRNA + 42 EF-Tu.GTP.asn1-tRNA + 54 EF-Tu.GTP.asp1-tRNA + 48 EF-Tu.GTP.gln1-tRNA + 6 EF-Tu.GTP.gln2-tRNA + 96 EF-Tu.GTP.glu1-tRNA + 114 EF-Tu.GTP.gly1-tRNA + 24 EF-Tu.GTP.hisR-tRNA + 108 EF-Tu.GTP.ile1-tRNA + 78 EF-Tu.GTP.leu1-tRNA + 138 EF-Tu.GTP.lys1-tRNA + 24 EF-Tu.GTP.met1-tRNA + 30 EF-Tu.GTP.phe1-tRNA + 30 EF-Tu.GTP.pro1-tRNA + 24 EF-Tu.GTP.pro2-tRNA + 6 EF-Tu.GTP.proM-tRNA + 6 EF-Tu.GTP.ser1-tRNA + 24 EF-Tu.GTP.ser2-tRNA + 24 EF-Tu.GTP.serV-tRNA + 36 EF-Tu.GTP.thr1-tRNA + 30 EF-Tu.GTP.thr2-tRNA + 24 EF-Tu.GTP.trpT-tRNA + 24 EF-Tu.GTP.tyr1-tRNA + 66 EF-Tu.GTP.val1-tRNA + 6 EF-Tu.GTP.val2-tRNA + 60 EF-Tu.GTP.val3-tRNA + 6960 mg2 + rib_ini_b3314_6 -> rib_70_elo1_b3314_6_cplx. tl_elo_b3314_6_rib1, no gene assigned.
- 1386 H2O + rib_70_elo1_b3314_6_cplx -> 1386 EF-G.GDP + 1386 EF-Tu.GDP + 138 ala1_tRNA + 6 ala2_tRNA + 126 arg1_tRNA + 42 asn1_tRNA + 54 asp1_tRNA + 6 fmet_tRNA + 48 gln1_tRNA + 6 gln2_tRNA + 96 glu1_tRNA + 114 gly1_tRNA + 2772 H+ + 24 hisR_tRNA + 108 ile1_tRNA + 78 leu1_tRNA + 132 lys1_tRNA + 24 met1_tRNA + 6960 mg2 + 30 phe1_tRNA + 2772 Phosphate + 30 pro1_tRNA + 24 pro2_tRNA + 6 proM_tRNA + rib_70_elo2_b3314_6_cplx + 6 ser1_tRNA + 24 ser2_tRNA + 24 serV_tRNA + 36 thr1_tRNA + 30 thr2_tRNA + 24 trpT_tRNA + 24 tyr1_tRNA + 66 val1_tRNA + 6 val2_tRNA + 60 val3_tRNA. tl_elo_b3314_6_rib2, no gene assigned.
- 109 EF-G.GTP + 12 EF-Tu.GTP.ala1-tRNA + EF-Tu.GTP.ala2-tRNA + 10 EF-Tu.GTP.arg1-tRNA + 3 EF-Tu.GTP.asn1-tRNA + 9 EF-Tu.GTP.asp1-tRNA + 2 EF-Tu.GTP.gln1-tRNA + 4 EF-Tu.GTP.glu1-tRNA + 4 EF-Tu.GTP.gly1-tRNA + 4 EF-Tu.GTP.hisR-tRNA + 9 EF-Tu.GTP.ile1-tRNA + 6 EF-Tu.GTP.leu1-tRNA + EF-Tu.GTP.leu2-tRNA + EF-Tu.GTP.leuU-tRNA + 13 EF-Tu.GTP.lys1-tRNA + 2 EF-Tu.GTP.met1-tRNA + EF-Tu.GTP.phe1-tRNA + 2 EF-Tu.GTP.pro1-tRNA + EF-Tu.GTP.ser1-tRNA + 3 EF-Tu.GTP.ser2-tRNA + EF-Tu.GTP.ser3-tRNA + 2 EF-Tu.GTP.serV-tRNA + 3 EF-Tu.GTP.thr1-tRNA + 2 EF-Tu.GTP.thr2-tRNA + EF-Tu.GTP.thr3-tRNA + EF-Tu.GTP.tyr1-tRNA + 5 EF-Tu.GTP.val1-tRNA + EF-Tu.GTP.val2-tRNA + 5 EF-Tu.GTP.val3-tRNA + 545 mg2 + rib_ini_b3315_1 -> rib_70_elo1_b3315_1_cplx. tl_elo_b3315_1_rib1, no gene assigned.
- 108 H2O + rib_70_elo1_b3315_1_cplx -> 108 EF-G.GDP + 108 EF-Tu.GDP + 12 ala1_tRNA + ala2_tRNA + 9 arg1_tRNA + 3 asn1_tRNA + 9 asp1_tRNA + fmet_tRNA + 2 gln1_tRNA + 4 glu1_tRNA + 4 gly1_tRNA + 216 H+ + 4 hisR_tRNA + 9 ile1_tRNA + 6 leu1_tRNA + leu2_tRNA + leuU_tRNA + 13 lys1_tRNA + 2 met1_tRNA + 545 mg2 + phe1_tRNA + 216 Phosphate + 2 pro1_tRNA + rib_70_elo2_b3315_1_cplx + ser1_tRNA + 3 ser2_tRNA + ser3_tRNA + 2 serV_tRNA + 3 thr1_tRNA + 2 thr2_tRNA + thr3_tRNA + tyr1_tRNA + 5 val1_tRNA + val2_tRNA + 5 val3_tRNA. tl_elo_b3315_1_rib2, no gene assigned.
- 327 EF-G.GTP + 36 EF-Tu.GTP.ala1-tRNA + 3 EF-Tu.GTP.ala2-tRNA + 30 EF-Tu.GTP.arg1-tRNA + 9 EF-Tu.GTP.asn1-tRNA + 27 EF-Tu.GTP.asp1-tRNA + 6 EF-Tu.GTP.gln1-tRNA + 12 EF-Tu.GTP.glu1-tRNA + 12 EF-Tu.GTP.gly1-tRNA + 12 EF-Tu.GTP.hisR-tRNA + 27 EF-Tu.GTP.ile1-tRNA + 18 EF-Tu.GTP.leu1-tRNA + 3 EF-Tu.GTP.leu2-tRNA + 3 EF-Tu.GTP.leuU-tRNA + 39 EF-Tu.GTP.lys1-tRNA + 6 EF-Tu.GTP.met1-tRNA + 3 EF-Tu.GTP.phe1-tRNA + 6 EF-Tu.GTP.pro1-tRNA + 3 EF-Tu.GTP.ser1-tRNA + 9 EF-Tu.GTP.ser2-tRNA + 3 EF-Tu.GTP.ser3-tRNA + 6 EF-Tu.GTP.serV-tRNA + 9 EF-Tu.GTP.thr1-tRNA + 6 EF-Tu.GTP.thr2-tRNA + 3 EF-Tu.GTP.thr3-tRNA + 3 EF-Tu.GTP.tyr1-tRNA + 15 EF-Tu.GTP.val1-tRNA + 3 EF-Tu.GTP.val2-tRNA + 15 EF-Tu.GTP.val3-tRNA + 1635 mg2 + rib_ini_b3315_3 -> rib_70_elo1_b3315_3_cplx. tl_elo_b3315_3_rib1, no gene assigned.
- 324 H2O + rib_70_elo1_b3315_3_cplx -> 324 EF-G.GDP + 324 EF-Tu.GDP + 36 ala1_tRNA + 3 ala2_tRNA + 27 arg1_tRNA + 9 asn1_tRNA + 27 asp1_tRNA + 3 fmet_tRNA + 6 gln1_tRNA + 12 glu1_tRNA + 12 gly1_tRNA + 648 H+ + 12 hisR_tRNA + 27 ile1_tRNA + 18 leu1_tRNA + 3 leu2_tRNA + 3 leuU_tRNA + 39 lys1_tRNA + 6 met1_tRNA + 1635 mg2 + 3 phe1_tRNA + 648 Phosphate + 6 pro1_tRNA + rib_70_elo2_b3315_3_cplx + 3 ser1_tRNA + 9 ser2_tRNA + 3 ser3_tRNA + 6 serV_tRNA + 9 thr1_tRNA + 6 thr2_tRNA + 3 thr3_tRNA + 3 tyr1_tRNA + 15 val1_tRNA + 3 val2_tRNA + 15 val3_tRNA. tl_elo_b3315_3_rib2, no gene assigned.
- 654 EF-G.GTP + 72 EF-Tu.GTP.ala1-tRNA + 6 EF-Tu.GTP.ala2-tRNA + 60 EF-Tu.GTP.arg1-tRNA + 18 EF-Tu.GTP.asn1-tRNA + 54 EF-Tu.GTP.asp1-tRNA + 12 EF-Tu.GTP.gln1-tRNA + 24 EF-Tu.GTP.glu1-tRNA + 24 EF-Tu.GTP.gly1-tRNA + 24 EF-Tu.GTP.hisR-tRNA + 54 EF-Tu.GTP.ile1-tRNA + 36 EF-Tu.GTP.leu1-tRNA + 6 EF-Tu.GTP.leu2-tRNA + 6 EF-Tu.GTP.leuU-tRNA + 78 EF-Tu.GTP.lys1-tRNA + 12 EF-Tu.GTP.met1-tRNA + 6 EF-Tu.GTP.phe1-tRNA + 12 EF-Tu.GTP.pro1-tRNA + 6 EF-Tu.GTP.ser1-tRNA + 18 EF-Tu.GTP.ser2-tRNA + 6 EF-Tu.GTP.ser3-tRNA + 12 EF-Tu.GTP.serV-tRNA + 18 EF-Tu.GTP.thr1-tRNA + 12 EF-Tu.GTP.thr2-tRNA + 6 EF-Tu.GTP.thr3-tRNA + 6 EF-Tu.GTP.tyr1-tRNA + 30 EF-Tu.GTP.val1-tRNA + 6 EF-Tu.GTP.val2-tRNA + 30 EF-Tu.GTP.val3-tRNA + 3270 mg2 + rib_ini_b3315_6 -> rib_70_elo1_b3315_6_cplx. tl_elo_b3315_6_rib1, no gene assigned.
- 648 H2O + rib_70_elo1_b3315_6_cplx -> 648 EF-G.GDP + 648 EF-Tu.GDP + 72 ala1_tRNA + 6 ala2_tRNA + 54 arg1_tRNA + 18 asn1_tRNA + 54 asp1_tRNA + 6 fmet_tRNA + 12 gln1_tRNA + 24 glu1_tRNA + 24 gly1_tRNA + 1296 H+ + 24 hisR_tRNA + 54 ile1_tRNA + 36 leu1_tRNA + 6 leu2_tRNA + 6 leuU_tRNA + 78 lys1_tRNA + 12 met1_tRNA + 3270 mg2 + 6 phe1_tRNA + 1296 Phosphate + 12 pro1_tRNA + rib_70_elo2_b3315_6_cplx + 6 ser1_tRNA + 18 ser2_tRNA + 6 ser3_tRNA + 12 serV_tRNA + 18 thr1_tRNA + 12 thr2_tRNA + 6 thr3_tRNA + 6 tyr1_tRNA + 30 val1_tRNA + 6 val2_tRNA + 30 val3_tRNA. tl_elo_b3315_6_rib2, no gene assigned.
- 91 EF-G.GTP + 6 EF-Tu.GTP.ala1-tRNA + 7 EF-Tu.GTP.arg1-tRNA + 2 EF-Tu.GTP.asn1-tRNA + 4 EF-Tu.GTP.asp1-tRNA + EF-Tu.GTP.gln1-tRNA + 4 EF-Tu.GTP.glu1-tRNA + 6 EF-Tu.GTP.gly1-tRNA + EF-Tu.GTP.glyT-tRNA + 5 EF-Tu.GTP.hisR-tRNA + 4 EF-Tu.GTP.ile1-tRNA + 4 EF-Tu.GTP.leu1-tRNA + 2 EF-Tu.GTP.leu2-tRNA + EF-Tu.GTP.leuU-tRNA + 13 EF-Tu.GTP.lys1-tRNA + 2 EF-Tu.GTP.met1-tRNA + 4 EF-Tu.GTP.phe1-tRNA + 2 EF-Tu.GTP.pro1-tRNA + 2 EF-Tu.GTP.pro2-tRNA + EF-Tu.GTP.proL-tRNA + EF-Tu.GTP.proM-tRNA + EF-Tu.GTP.ser1-tRNA + EF-Tu.GTP.ser2-tRNA + EF-Tu.GTP.serT-tRNA + EF-Tu.GTP.serV-tRNA + 2 EF-Tu.GTP.thr1-tRNA + 3 EF-Tu.GTP.thr2-tRNA + EF-Tu.GTP.thr3-tRNA + EF-Tu.GTP.trpT-tRNA + EF-Tu.GTP.tyr1-tRNA + 4 EF-Tu.GTP.val1-tRNA + EF-Tu.GTP.val2-tRNA + 2 EF-Tu.GTP.val3-tRNA + 455 mg2 + rib_ini_b3316_1 -> rib_70_elo1_b3316_1_cplx. tl_elo_b3316_1_rib1, no gene assigned.
- 90 H2O + rib_70_elo1_b3316_1_cplx -> 90 EF-G.GDP + 90 EF-Tu.GDP + 6 ala1_tRNA + 7 arg1_tRNA + 2 asn1_tRNA + 4 asp1_tRNA + fmet_tRNA + gln1_tRNA + 4 glu1_tRNA + 6 gly1_tRNA + glyT_tRNA + 180 H+ + 5 hisR_tRNA + 4 ile1_tRNA + 4 leu1_tRNA + 2 leu2_tRNA + leuU_tRNA + 12 lys1_tRNA + 2 met1_tRNA + 455 mg2 + 4 phe1_tRNA + 180 Phosphate + 2 pro1_tRNA + 2 pro2_tRNA + proL_tRNA + proM_tRNA + rib_70_elo2_b3316_1_cplx + ser1_tRNA + ser2_tRNA + serT_tRNA + serV_tRNA + 2 thr1_tRNA + 3 thr2_tRNA + thr3_tRNA + trpT_tRNA + tyr1_tRNA + 4 val1_tRNA + val2_tRNA + 2 val3_tRNA. tl_elo_b3316_1_rib2, no gene assigned.
- 182 EF-G.GTP + 12 EF-Tu.GTP.ala1-tRNA + 14 EF-Tu.GTP.arg1-tRNA + 4 EF-Tu.GTP.asn1-tRNA + 8 EF-Tu.GTP.asp1-tRNA + 2 EF-Tu.GTP.gln1-tRNA + 8 EF-Tu.GTP.glu1-tRNA + 12 EF-Tu.GTP.gly1-tRNA + 2 EF-Tu.GTP.glyT-tRNA + 10 EF-Tu.GTP.hisR-tRNA + 8 EF-Tu.GTP.ile1-tRNA + 8 EF-Tu.GTP.leu1-tRNA + 4 EF-Tu.GTP.leu2-tRNA + 2 EF-Tu.GTP.leuU-tRNA + 26 EF-Tu.GTP.lys1-tRNA + 4 EF-Tu.GTP.met1-tRNA + 8 EF-Tu.GTP.phe1-tRNA + 4 EF-Tu.GTP.pro1-tRNA + 4 EF-Tu.GTP.pro2-tRNA + 2 EF-Tu.GTP.proL-tRNA + 2 EF-Tu.GTP.proM-tRNA + 2 EF-Tu.GTP.ser1-tRNA + 2 EF-Tu.GTP.ser2-tRNA + 2 EF-Tu.GTP.serT-tRNA + 2 EF-Tu.GTP.serV-tRNA + 4 EF-Tu.GTP.thr1-tRNA + 6 EF-Tu.GTP.thr2-tRNA + 2 EF-Tu.GTP.thr3-tRNA + 2 EF-Tu.GTP.trpT-tRNA + 2 EF-Tu.GTP.tyr1-tRNA + 8 EF-Tu.GTP.val1-tRNA + 2 EF-Tu.GTP.val2-tRNA + 4 EF-Tu.GTP.val3-tRNA + 910 mg2 + rib_ini_b3316_2 -> rib_70_elo1_b3316_2_cplx. tl_elo_b3316_2_rib1, no gene assigned.
- 180 H2O + rib_70_elo1_b3316_2_cplx -> 180 EF-G.GDP + 180 EF-Tu.GDP + 12 ala1_tRNA + 14 arg1_tRNA + 4 asn1_tRNA + 8 asp1_tRNA + 2 fmet_tRNA + 2 gln1_tRNA + 8 glu1_tRNA + 12 gly1_tRNA + 2 glyT_tRNA + 360 H+ + 10 hisR_tRNA + 8 ile1_tRNA + 8 leu1_tRNA + 4 leu2_tRNA + 2 leuU_tRNA + 24 lys1_tRNA + 4 met1_tRNA + 910 mg2 + 8 phe1_tRNA + 360 Phosphate + 4 pro1_tRNA + 4 pro2_tRNA + 2 proL_tRNA + 2 proM_tRNA + rib_70_elo2_b3316_2_cplx + 2 ser1_tRNA + 2 ser2_tRNA + 2 serT_tRNA + 2 serV_tRNA + 4 thr1_tRNA + 6 thr2_tRNA + 2 thr3_tRNA + 2 trpT_tRNA + 2 tyr1_tRNA + 8 val1_tRNA + 2 val2_tRNA + 4 val3_tRNA. tl_elo_b3316_2_rib2, no gene assigned.
- 455 EF-G.GTP + 30 EF-Tu.GTP.ala1-tRNA + 35 EF-Tu.GTP.arg1-tRNA + 10 EF-Tu.GTP.asn1-tRNA + 20 EF-Tu.GTP.asp1-tRNA + 5 EF-Tu.GTP.gln1-tRNA + 20 EF-Tu.GTP.glu1-tRNA + 30 EF-Tu.GTP.gly1-tRNA + 5 EF-Tu.GTP.glyT-tRNA + 25 EF-Tu.GTP.hisR-tRNA + 20 EF-Tu.GTP.ile1-tRNA + 20 EF-Tu.GTP.leu1-tRNA + 10 EF-Tu.GTP.leu2-tRNA + 5 EF-Tu.GTP.leuU-tRNA + 65 EF-Tu.GTP.lys1-tRNA + 10 EF-Tu.GTP.met1-tRNA + 20 EF-Tu.GTP.phe1-tRNA + 10 EF-Tu.GTP.pro1-tRNA + 10 EF-Tu.GTP.pro2-tRNA + 5 EF-Tu.GTP.proL-tRNA + 5 EF-Tu.GTP.proM-tRNA + 5 EF-Tu.GTP.ser1-tRNA + 5 EF-Tu.GTP.ser2-tRNA + 5 EF-Tu.GTP.serT-tRNA + 5 EF-Tu.GTP.serV-tRNA + 10 EF-Tu.GTP.thr1-tRNA + 15 EF-Tu.GTP.thr2-tRNA + 5 EF-Tu.GTP.thr3-tRNA + 5 EF-Tu.GTP.trpT-tRNA + 5 EF-Tu.GTP.tyr1-tRNA + 20 EF-Tu.GTP.val1-tRNA + 5 EF-Tu.GTP.val2-tRNA + 10 EF-Tu.GTP.val3-tRNA + 2275 mg2 + rib_ini_b3316_5 -> rib_70_elo1_b3316_5_cplx. tl_elo_b3316_5_rib1, no gene assigned.
- 450 H2O + rib_70_elo1_b3316_5_cplx -> 450 EF-G.GDP + 450 EF-Tu.GDP + 30 ala1_tRNA + 35 arg1_tRNA + 10 asn1_tRNA + 20 asp1_tRNA + 5 fmet_tRNA + 5 gln1_tRNA + 20 glu1_tRNA + 30 gly1_tRNA + 5 glyT_tRNA + 900 H+ + 25 hisR_tRNA + 20 ile1_tRNA + 20 leu1_tRNA + 10 leu2_tRNA + 5 leuU_tRNA + 60 lys1_tRNA + 10 met1_tRNA + 2275 mg2 + 20 phe1_tRNA + 900 Phosphate + 10 pro1_tRNA + 10 pro2_tRNA + 5 proL_tRNA + 5 proM_tRNA + rib_70_elo2_b3316_5_cplx + 5 ser1_tRNA + 5 ser2_tRNA + 5 serT_tRNA + 5 serV_tRNA + 10 thr1_tRNA + 15 thr2_tRNA + 5 thr3_tRNA + 5 trpT_tRNA + 5 tyr1_tRNA + 20 val1_tRNA + 5 val2_tRNA + 10 val3_tRNA. tl_elo_b3316_5_rib2, no gene assigned.
- 4352 EF-G.GTP + 320 EF-Tu.GTP.ala1-tRNA + 16 EF-Tu.GTP.ala2-tRNA + 464 EF-Tu.GTP.arg1-tRNA + 240 EF-Tu.GTP.asn1-tRNA + 160 EF-Tu.GTP.asp1-tRNA + 32 EF-Tu.GTP.cysT-tRNA + 96 EF-Tu.GTP.gln1-tRNA + 176 EF-Tu.GTP.glu1-tRNA + 544 EF-Tu.GTP.gly1-tRNA + 144 EF-Tu.GTP.hisR-tRNA + 176 EF-Tu.GTP.ile1-tRNA + 208 EF-Tu.GTP.leu1-tRNA + 16 EF-Tu.GTP.leu2-tRNA + 16 EF-Tu.GTP.leuU-tRNA + 400 EF-Tu.GTP.lys1-tRNA + 80 EF-Tu.GTP.met1-tRNA + 64 EF-Tu.GTP.phe1-tRNA + 176 EF-Tu.GTP.pro1-tRNA + 48 EF-Tu.GTP.pro2-tRNA + 48 EF-Tu.GTP.proM-tRNA + 48 EF-Tu.GTP.ser1-tRNA + 64 EF-Tu.GTP.ser2-tRNA + 48 EF-Tu.GTP.serV-tRNA + 112 EF-Tu.GTP.thr1-tRNA + 96 EF-Tu.GTP.thr2-tRNA + 16 EF-Tu.GTP.thrU-tRNA + 32 EF-Tu.GTP.trpT-tRNA + 96 EF-Tu.GTP.tyr1-tRNA + 112 EF-Tu.GTP.val1-tRNA + 16 EF-Tu.GTP.val2-tRNA + 288 EF-Tu.GTP.val3-tRNA + 21760 mg2 + rib_ini_b3317_16 -> rib_70_elo1_b3317_16_cplx. tl_elo_b3317_16_rib1, no gene assigned.
- 4336 H2O + rib_70_elo1_b3317_16_cplx -> 4336 EF-G.GDP + 4336 EF-Tu.GDP + 320 ala1_tRNA + 16 ala2_tRNA + 464 arg1_tRNA + 240 asn1_tRNA + 160 asp1_tRNA + 32 cysT_tRNA + 16 fmet_tRNA + 96 gln1_tRNA + 176 glu1_tRNA + 544 gly1_tRNA + 8672 H+ + 144 hisR_tRNA + 176 ile1_tRNA + 208 leu1_tRNA + 16 leu2_tRNA + 16 leuU_tRNA + 384 lys1_tRNA + 80 met1_tRNA + 21760 mg2 + 64 phe1_tRNA + 8672 Phosphate + 176 pro1_tRNA + 48 pro2_tRNA + 48 proM_tRNA + rib_70_elo2_b3317_16_cplx + 48 ser1_tRNA + 64 ser2_tRNA + 48 serV_tRNA + 112 thr1_tRNA + 96 thr2_tRNA + 16 thrU_tRNA + 32 trpT_tRNA + 96 tyr1_tRNA + 112 val1_tRNA + 16 val2_tRNA + 288 val3_tRNA. tl_elo_b3317_16_rib2, no gene assigned.
- 272 EF-G.GTP + 20 EF-Tu.GTP.ala1-tRNA + EF-Tu.GTP.ala2-tRNA + 29 EF-Tu.GTP.arg1-tRNA + 15 EF-Tu.GTP.asn1-tRNA + 10 EF-Tu.GTP.asp1-tRNA + 2 EF-Tu.GTP.cysT-tRNA + 6 EF-Tu.GTP.gln1-tRNA + 11 EF-Tu.GTP.glu1-tRNA + 34 EF-Tu.GTP.gly1-tRNA + 9 EF-Tu.GTP.hisR-tRNA + 11 EF-Tu.GTP.ile1-tRNA + 13 EF-Tu.GTP.leu1-tRNA + EF-Tu.GTP.leu2-tRNA + EF-Tu.GTP.leuU-tRNA + 25 EF-Tu.GTP.lys1-tRNA + 5 EF-Tu.GTP.met1-tRNA + 4 EF-Tu.GTP.phe1-tRNA + 11 EF-Tu.GTP.pro1-tRNA + 3 EF-Tu.GTP.pro2-tRNA + 3 EF-Tu.GTP.proM-tRNA + 3 EF-Tu.GTP.ser1-tRNA + 4 EF-Tu.GTP.ser2-tRNA + 3 EF-Tu.GTP.serV-tRNA + 7 EF-Tu.GTP.thr1-tRNA + 6 EF-Tu.GTP.thr2-tRNA + EF-Tu.GTP.thrU-tRNA + 2 EF-Tu.GTP.trpT-tRNA + 6 EF-Tu.GTP.tyr1-tRNA + 7 EF-Tu.GTP.val1-tRNA + EF-Tu.GTP.val2-tRNA + 18 EF-Tu.GTP.val3-tRNA + 1360 mg2 + rib_ini_b3317_1 -> rib_70_elo1_b3317_1_cplx. tl_elo_b3317_1_rib1, no gene assigned.
- 271 H2O + rib_70_elo1_b3317_1_cplx -> 271 EF-G.GDP + 271 EF-Tu.GDP + 20 ala1_tRNA + ala2_tRNA + 29 arg1_tRNA + 15 asn1_tRNA + 10 asp1_tRNA + 2 cysT_tRNA + fmet_tRNA + 6 gln1_tRNA + 11 glu1_tRNA + 34 gly1_tRNA + 542 H+ + 9 hisR_tRNA + 11 ile1_tRNA + 13 leu1_tRNA + leu2_tRNA + leuU_tRNA + 24 lys1_tRNA + 5 met1_tRNA + 1360 mg2 + 4 phe1_tRNA + 542 Phosphate + 11 pro1_tRNA + 3 pro2_tRNA + 3 proM_tRNA + rib_70_elo2_b3317_1_cplx + 3 ser1_tRNA + 4 ser2_tRNA + 3 serV_tRNA + 7 thr1_tRNA + 6 thr2_tRNA + thrU_tRNA + 2 trpT_tRNA + 6 tyr1_tRNA + 7 val1_tRNA + val2_tRNA + 18 val3_tRNA. tl_elo_b3317_1_rib2, no gene assigned.
- 2176 EF-G.GTP + 160 EF-Tu.GTP.ala1-tRNA + 8 EF-Tu.GTP.ala2-tRNA + 232 EF-Tu.GTP.arg1-tRNA + 120 EF-Tu.GTP.asn1-tRNA + 80 EF-Tu.GTP.asp1-tRNA + 16 EF-Tu.GTP.cysT-tRNA + 48 EF-Tu.GTP.gln1-tRNA + 88 EF-Tu.GTP.glu1-tRNA + 272 EF-Tu.GTP.gly1-tRNA + 72 EF-Tu.GTP.hisR-tRNA + 88 EF-Tu.GTP.ile1-tRNA + 104 EF-Tu.GTP.leu1-tRNA + 8 EF-Tu.GTP.leu2-tRNA + 8 EF-Tu.GTP.leuU-tRNA + 200 EF-Tu.GTP.lys1-tRNA + 40 EF-Tu.GTP.met1-tRNA + 32 EF-Tu.GTP.phe1-tRNA + 88 EF-Tu.GTP.pro1-tRNA + 24 EF-Tu.GTP.pro2-tRNA + 24 EF-Tu.GTP.proM-tRNA + 24 EF-Tu.GTP.ser1-tRNA + 32 EF-Tu.GTP.ser2-tRNA + 24 EF-Tu.GTP.serV-tRNA + 56 EF-Tu.GTP.thr1-tRNA + 48 EF-Tu.GTP.thr2-tRNA + 8 EF-Tu.GTP.thrU-tRNA + 16 EF-Tu.GTP.trpT-tRNA + 48 EF-Tu.GTP.tyr1-tRNA + 56 EF-Tu.GTP.val1-tRNA + 8 EF-Tu.GTP.val2-tRNA + 144 EF-Tu.GTP.val3-tRNA + 10880 mg2 + rib_ini_b3317_8 -> rib_70_elo1_b3317_8_cplx. tl_elo_b3317_8_rib1, no gene assigned.
- 2168 H2O + rib_70_elo1_b3317_8_cplx -> 2168 EF-G.GDP + 2168 EF-Tu.GDP + 160 ala1_tRNA + 8 ala2_tRNA + 232 arg1_tRNA + 120 asn1_tRNA + 80 asp1_tRNA + 16 cysT_tRNA + 8 fmet_tRNA + 48 gln1_tRNA + 88 glu1_tRNA + 272 gly1_tRNA + 4336 H+ + 72 hisR_tRNA + 88 ile1_tRNA + 104 leu1_tRNA + 8 leu2_tRNA + 8 leuU_tRNA + 192 lys1_tRNA + 40 met1_tRNA + 10880 mg2 + 32 phe1_tRNA + 4336 Phosphate + 88 pro1_tRNA + 24 pro2_tRNA + 24 proM_tRNA + rib_70_elo2_b3317_8_cplx + 24 ser1_tRNA + 32 ser2_tRNA + 24 serV_tRNA + 56 thr1_tRNA + 48 thr2_tRNA + 8 thrU_tRNA + 16 trpT_tRNA + 48 tyr1_tRNA + 56 val1_tRNA + 8 val2_tRNA + 144 val3_tRNA. tl_elo_b3317_8_rib2, no gene assigned.
- 99 EF-G.GTP + 10 EF-Tu.GTP.ala1-tRNA + 7 EF-Tu.GTP.arg1-tRNA + 3 EF-Tu.GTP.asn1-tRNA + 3 EF-Tu.GTP.asp1-tRNA + 3 EF-Tu.GTP.gln1-tRNA + 10 EF-Tu.GTP.glu1-tRNA + 4 EF-Tu.GTP.gly1-tRNA + EF-Tu.GTP.glyT-tRNA + EF-Tu.GTP.glyU-tRNA + 2 EF-Tu.GTP.hisR-tRNA + 4 EF-Tu.GTP.ile1-tRNA + 7 EF-Tu.GTP.leu1-tRNA + EF-Tu.GTP.leuU-tRNA + 14 EF-Tu.GTP.lys1-tRNA + EF-Tu.GTP.met1-tRNA + 2 EF-Tu.GTP.phe1-tRNA + EF-Tu.GTP.pro1-tRNA + EF-Tu.GTP.ser1-tRNA + 2 EF-Tu.GTP.ser2-tRNA + EF-Tu.GTP.serV-tRNA + 4 EF-Tu.GTP.thr1-tRNA + EF-Tu.GTP.thr2-tRNA + EF-Tu.GTP.trpT-tRNA + EF-Tu.GTP.tyr1-tRNA + 4 EF-Tu.GTP.val1-tRNA + 4 EF-Tu.GTP.val2-tRNA + 6 EF-Tu.GTP.val3-tRNA + 495 mg2 + rib_ini_b3318_1 -> rib_70_elo1_b3318_1_cplx. tl_elo_b3318_1_rib1, no gene assigned.
- 98 H2O + rib_70_elo1_b3318_1_cplx -> 98 EF-G.GDP + 98 EF-Tu.GDP + 10 ala1_tRNA + 7 arg1_tRNA + 3 asn1_tRNA + 3 asp1_tRNA + fmet_tRNA + 3 gln1_tRNA + 9 glu1_tRNA + 4 gly1_tRNA + glyT_tRNA + glyU_tRNA + 196 H+ + 2 hisR_tRNA + 4 ile1_tRNA + 7 leu1_tRNA + leuU_tRNA + 14 lys1_tRNA + met1_tRNA + 495 mg2 + 2 phe1_tRNA + 196 Phosphate + pro1_tRNA + rib_70_elo2_b3318_1_cplx + ser1_tRNA + 2 ser2_tRNA + serV_tRNA + 4 thr1_tRNA + thr2_tRNA + trpT_tRNA + tyr1_tRNA + 4 val1_tRNA + 4 val2_tRNA + 6 val3_tRNA. tl_elo_b3318_1_rib2, no gene assigned.
- 198 EF-G.GTP + 20 EF-Tu.GTP.ala1-tRNA + 14 EF-Tu.GTP.arg1-tRNA + 6 EF-Tu.GTP.asn1-tRNA + 6 EF-Tu.GTP.asp1-tRNA + 6 EF-Tu.GTP.gln1-tRNA + 20 EF-Tu.GTP.glu1-tRNA + 8 EF-Tu.GTP.gly1-tRNA + 2 EF-Tu.GTP.glyT-tRNA + 2 EF-Tu.GTP.glyU-tRNA + 4 EF-Tu.GTP.hisR-tRNA + 8 EF-Tu.GTP.ile1-tRNA + 14 EF-Tu.GTP.leu1-tRNA + 2 EF-Tu.GTP.leuU-tRNA + 28 EF-Tu.GTP.lys1-tRNA + 2 EF-Tu.GTP.met1-tRNA + 4 EF-Tu.GTP.phe1-tRNA + 2 EF-Tu.GTP.pro1-tRNA + 2 EF-Tu.GTP.ser1-tRNA + 4 EF-Tu.GTP.ser2-tRNA + 2 EF-Tu.GTP.serV-tRNA + 8 EF-Tu.GTP.thr1-tRNA + 2 EF-Tu.GTP.thr2-tRNA + 2 EF-Tu.GTP.trpT-tRNA + 2 EF-Tu.GTP.tyr1-tRNA + 8 EF-Tu.GTP.val1-tRNA + 8 EF-Tu.GTP.val2-tRNA + 12 EF-Tu.GTP.val3-tRNA + 990 mg2 + rib_ini_b3318_2 -> rib_70_elo1_b3318_2_cplx. tl_elo_b3318_2_rib1, no gene assigned.
- 196 H2O + rib_70_elo1_b3318_2_cplx -> 196 EF-G.GDP + 196 EF-Tu.GDP + 20 ala1_tRNA + 14 arg1_tRNA + 6 asn1_tRNA + 6 asp1_tRNA + 2 fmet_tRNA + 6 gln1_tRNA + 18 glu1_tRNA + 8 gly1_tRNA + 2 glyT_tRNA + 2 glyU_tRNA + 392 H+ + 4 hisR_tRNA + 8 ile1_tRNA + 14 leu1_tRNA + 2 leuU_tRNA + 28 lys1_tRNA + 2 met1_tRNA + 990 mg2 + 4 phe1_tRNA + 392 Phosphate + 2 pro1_tRNA + rib_70_elo2_b3318_2_cplx + 2 ser1_tRNA + 4 ser2_tRNA + 2 serV_tRNA + 8 thr1_tRNA + 2 thr2_tRNA + 2 trpT_tRNA + 2 tyr1_tRNA + 8 val1_tRNA + 8 val2_tRNA + 12 val3_tRNA. tl_elo_b3318_2_rib2, no gene assigned.
- 495 EF-G.GTP + 50 EF-Tu.GTP.ala1-tRNA + 35 EF-Tu.GTP.arg1-tRNA + 15 EF-Tu.GTP.asn1-tRNA + 15 EF-Tu.GTP.asp1-tRNA + 15 EF-Tu.GTP.gln1-tRNA + 50 EF-Tu.GTP.glu1-tRNA + 20 EF-Tu.GTP.gly1-tRNA + 5 EF-Tu.GTP.glyT-tRNA + 5 EF-Tu.GTP.glyU-tRNA + 10 EF-Tu.GTP.hisR-tRNA + 20 EF-Tu.GTP.ile1-tRNA + 35 EF-Tu.GTP.leu1-tRNA + 5 EF-Tu.GTP.leuU-tRNA + 70 EF-Tu.GTP.lys1-tRNA + 5 EF-Tu.GTP.met1-tRNA + 10 EF-Tu.GTP.phe1-tRNA + 5 EF-Tu.GTP.pro1-tRNA + 5 EF-Tu.GTP.ser1-tRNA + 10 EF-Tu.GTP.ser2-tRNA + 5 EF-Tu.GTP.serV-tRNA + 20 EF-Tu.GTP.thr1-tRNA + 5 EF-Tu.GTP.thr2-tRNA + 5 EF-Tu.GTP.trpT-tRNA + 5 EF-Tu.GTP.tyr1-tRNA + 20 EF-Tu.GTP.val1-tRNA + 20 EF-Tu.GTP.val2-tRNA + 30 EF-Tu.GTP.val3-tRNA + 2475 mg2 + rib_ini_b3318_5 -> rib_70_elo1_b3318_5_cplx. tl_elo_b3318_5_rib1, no gene assigned.
- 490 H2O + rib_70_elo1_b3318_5_cplx -> 490 EF-G.GDP + 490 EF-Tu.GDP + 50 ala1_tRNA + 35 arg1_tRNA + 15 asn1_tRNA + 15 asp1_tRNA + 5 fmet_tRNA + 15 gln1_tRNA + 45 glu1_tRNA + 20 gly1_tRNA + 5 glyT_tRNA + 5 glyU_tRNA + 980 H+ + 10 hisR_tRNA + 20 ile1_tRNA + 35 leu1_tRNA + 5 leuU_tRNA + 70 lys1_tRNA + 5 met1_tRNA + 2475 mg2 + 10 phe1_tRNA + 980 Phosphate + 5 pro1_tRNA + rib_70_elo2_b3318_5_cplx + 5 ser1_tRNA + 10 ser2_tRNA + 5 serV_tRNA + 20 thr1_tRNA + 5 thr2_tRNA + 5 trpT_tRNA + 5 tyr1_tRNA + 20 val1_tRNA + 20 val2_tRNA + 30 val3_tRNA. tl_elo_b3318_5_rib2, no gene assigned.
- 2200 EF-G.GTP + 242 EF-Tu.GTP.ala1-tRNA + 11 EF-Tu.GTP.ala2-tRNA + 154 EF-Tu.GTP.arg1-tRNA + 44 EF-Tu.GTP.asn1-tRNA + 132 EF-Tu.GTP.asp1-tRNA + 88 EF-Tu.GTP.gln1-tRNA + 22 EF-Tu.GTP.gln2-tRNA + 132 EF-Tu.GTP.glu1-tRNA + 143 EF-Tu.GTP.gly1-tRNA + 33 EF-Tu.GTP.hisR-tRNA + 88 EF-Tu.GTP.ile1-tRNA + 187 EF-Tu.GTP.leu1-tRNA + 11 EF-Tu.GTP.leu2-tRNA + 11 EF-Tu.GTP.leuZ-tRNA + 198 EF-Tu.GTP.lys1-tRNA + 44 EF-Tu.GTP.met1-tRNA + 66 EF-Tu.GTP.phe1-tRNA + 55 EF-Tu.GTP.pro1-tRNA + 33 EF-Tu.GTP.ser1-tRNA + 44 EF-Tu.GTP.ser2-tRNA + 55 EF-Tu.GTP.serV-tRNA + 44 EF-Tu.GTP.thr1-tRNA + 88 EF-Tu.GTP.thr2-tRNA + 22 EF-Tu.GTP.trpT-tRNA + 22 EF-Tu.GTP.tyr1-tRNA + 88 EF-Tu.GTP.val1-tRNA + 22 EF-Tu.GTP.val2-tRNA + 121 EF-Tu.GTP.val3-tRNA + 11000 mg2 + rib_ini_b3319_11 -> rib_70_elo1_b3319_11_cplx. tl_elo_b3319_11_rib1, no gene assigned.
- 2189 H2O + rib_70_elo1_b3319_11_cplx -> 2189 EF-G.GDP + 2189 EF-Tu.GDP + 231 ala1_tRNA + 11 ala2_tRNA + 154 arg1_tRNA + 44 asn1_tRNA + 132 asp1_tRNA + 11 fmet_tRNA + 88 gln1_tRNA + 22 gln2_tRNA + 132 glu1_tRNA + 143 gly1_tRNA + 4378 H+ + 33 hisR_tRNA + 88 ile1_tRNA + 187 leu1_tRNA + 11 leu2_tRNA + 11 leuZ_tRNA + 198 lys1_tRNA + 44 met1_tRNA + 11000 mg2 + 66 phe1_tRNA + 4378 Phosphate + 55 pro1_tRNA + rib_70_elo2_b3319_11_cplx + 33 ser1_tRNA + 44 ser2_tRNA + 55 serV_tRNA + 44 thr1_tRNA + 88 thr2_tRNA + 22 trpT_tRNA + 22 tyr1_tRNA + 88 val1_tRNA + 22 val2_tRNA + 121 val3_tRNA. tl_elo_b3319_11_rib2, no gene assigned.
- 200 EF-G.GTP + 22 EF-Tu.GTP.ala1-tRNA + EF-Tu.GTP.ala2-tRNA + 14 EF-Tu.GTP.arg1-tRNA + 4 EF-Tu.GTP.asn1-tRNA + 12 EF-Tu.GTP.asp1-tRNA + 8 EF-Tu.GTP.gln1-tRNA + 2 EF-Tu.GTP.gln2-tRNA + 12 EF-Tu.GTP.glu1-tRNA + 13 EF-Tu.GTP.gly1-tRNA + 3 EF-Tu.GTP.hisR-tRNA + 8 EF-Tu.GTP.ile1-tRNA + 17 EF-Tu.GTP.leu1-tRNA + EF-Tu.GTP.leu2-tRNA + EF-Tu.GTP.leuZ-tRNA + 18 EF-Tu.GTP.lys1-tRNA + 4 EF-Tu.GTP.met1-tRNA + 6 EF-Tu.GTP.phe1-tRNA + 5 EF-Tu.GTP.pro1-tRNA + 3 EF-Tu.GTP.ser1-tRNA + 4 EF-Tu.GTP.ser2-tRNA + 5 EF-Tu.GTP.serV-tRNA + 4 EF-Tu.GTP.thr1-tRNA + 8 EF-Tu.GTP.thr2-tRNA + 2 EF-Tu.GTP.trpT-tRNA + 2 EF-Tu.GTP.tyr1-tRNA + 8 EF-Tu.GTP.val1-tRNA + 2 EF-Tu.GTP.val2-tRNA + 11 EF-Tu.GTP.val3-tRNA + 1000 mg2 + rib_ini_b3319_1 -> rib_70_elo1_b3319_1_cplx. tl_elo_b3319_1_rib1, no gene assigned.
- 199 H2O + rib_70_elo1_b3319_1_cplx -> 199 EF-G.GDP + 199 EF-Tu.GDP + 21 ala1_tRNA + ala2_tRNA + 14 arg1_tRNA + 4 asn1_tRNA + 12 asp1_tRNA + fmet_tRNA + 8 gln1_tRNA + 2 gln2_tRNA + 12 glu1_tRNA + 13 gly1_tRNA + 398 H+ + 3 hisR_tRNA + 8 ile1_tRNA + 17 leu1_tRNA + leu2_tRNA + leuZ_tRNA + 18 lys1_tRNA + 4 met1_tRNA + 1000 mg2 + 6 phe1_tRNA + 398 Phosphate + 5 pro1_tRNA + rib_70_elo2_b3319_1_cplx + 3 ser1_tRNA + 4 ser2_tRNA + 5 serV_tRNA + 4 thr1_tRNA + 8 thr2_tRNA + 2 trpT_tRNA + 2 tyr1_tRNA + 8 val1_tRNA + 2 val2_tRNA + 11 val3_tRNA. tl_elo_b3319_1_rib2, no gene assigned.